Starch and sucrose metabolism in an organism or community that the file does not name
Subsystem of FSW8-bin-3_model_KBase_model (celawson87/reverseEcology), a genome-scale metabolic model of an organism or community that the file does not name. It holds 7 reactions and 11 genes.
The model file names no subsystems; reactions are grouped by the subsystem or pathway that their identifiers have in BiGG, VMH, KEGG or MetaCyc, so a group may be only a fragment of its pathway.

1. maltose glucohydrolase (rxn00022_c0), EC 3.2.1.20
   H2O + Maltose → 2 D-Glucose  (cytosol_0)
   Genes: ((FSW8-bin-3.genome.CDS.1592 or FSW8-bin-3.genome.CDS.2795)) or ((FSW8-bin-3.genome.CDS.2549 or FSW8-bin-3.genome.CDS.2548))

2. D-Glucoside glucohydrolase (rxn06403_c0), EC 3.2.1.21
   H2O + D-Glucoside ⇌ D-Glucose + ROH  (cytosol_0)
   Genes: FSW8-bin-3.genome.CDS.2178 or FSW8-bin-3.genome.CDS.2179

3. cellobiose glucohydrolase (rxn00020_c0), EC 3.2.1.21
   H2O + CELB → 2 beta-D-Glucose  (cytosol_0)
   Genes: ((FSW8-bin-3.genome.CDS.2793)) or ((FSW8-bin-3.genome.CDS.2178 or FSW8-bin-3.genome.CDS.2179))

4. cellobiose glucohydrolase (rxn00222_c0), EC 3.2.1.21, 3.2.1.74
   H2O + CELB → 2 D-Glucose  (cytosol_0)
   Genes: ((FSW8-bin-3.genome.CDS.2793)) or ((FSW8-bin-3.genome.CDS.2179 or FSW8-bin-3.genome.CDS.2178))

5. sucrose phosphate alpha D glucosyltransferase (rxn00577_c0), EC 2.4.1.7
   Phosphate + Sucrose ⇌ D-Fructose + Glucose-1-phosphate  (cytosol_0)
   Genes: FSW8-bin-3.genome.CDS.2095

6. ATP alpha D glucose 1 phosphate adenylyltransferase (rxn00695_c0), EC 2.7.7.27
   ATP + Glucose-1-phosphate ⇌ PPi + ADPglucose  (cytosol_0)
   Genes: FSW8-bin-3.genome.CDS.1908 or FSW8-bin-3.genome.CDS.1686

7. 3 phospho D glyceroyl phosphate alpha D glucose 1 phosphate 6 phosphotransferase (rxn01215_c0), EC 2.7.1.106
   H+ + Glucose-1-phosphate + 1,3-Bisphospho-D-glycerate ⇌ 3-Phosphoglycerate + alpha-D-glucose-1,6-biphosphate  (cytosol_0)
   Genes: FSW8-bin-3.genome.CDS.2310

Genes: FSW8-bin-3.genome.CDS.1592, FSW8-bin-3.genome.CDS.2795, FSW8-bin-3.genome.CDS.2549, FSW8-bin-3.genome.CDS.2548, FSW8-bin-3.genome.CDS.1908, FSW8-bin-3.genome.CDS.1686, FSW8-bin-3.genome.CDS.2178, FSW8-bin-3.genome.CDS.2179, FSW8-bin-3.genome.CDS.2793, FSW8-bin-3.genome.CDS.2310, FSW8-bin-3.genome.CDS.2095